# Metabolic pathways - Planococcus antarcticus (part 1 of 7)
KEGG pathway pana01100
Organism: Planococcus antarcticus (Prokaryotes > Bacteria > Bacilli > Planococcus)
Genes are placed on KEGG's reference pathway by orthology. The organism may not use every step.
Class: Pathway map

[Fatty acid biosynthesis, elongation (module M00083, complete in this genome)]
Step 1: Acetyl-[acyl-carrier protein] + Malonyl-[acyl-carrier protein] <=> Acetoacetyl-[acp]. Acetyl-[acyl-carrier protein] + Malonyl-[acyl-carrier protein] <=> Acetoacetyl-[acp] + CO2 + Acyl-carrier protein (R04355, EC 2.3.1.179). Catalysed by 3-oxoacyl-[acyl-carrier-protein] synthase II: BBH88_08485.
Step 2: Acetoacetyl-[acp] <=> (3R)-3-Hydroxybutanoyl-[acyl-carrier protein]. (3R)-3-Hydroxybutanoyl-[acyl-carrier protein] + NADP+ <=> Acetoacetyl-[acp] + NADPH + H+ (R04533, EC 1.1.1.100). Catalysed by 3-oxoacyl-[acyl-carrier protein] reductase: BBH88_00915, BBH88_09495, BBH88_09775, BBH88_12435, BBH88_16665.
Step 3: (3R)-3-Hydroxybutanoyl-[acyl-carrier protein] <=> But-2-enoyl-[acyl-carrier protein]. (3R)-3-Hydroxybutanoyl-[acyl-carrier protein] <=> But-2-enoyl-[acyl-carrier protein] + H2O (R04428, EC 4.2.1.59). Catalysed by 3-hydroxyacyl-[acyl-carrier-protein] dehydratase: BBH88_07000.
Step 4: But-2-enoyl-[acyl-carrier protein] <=> Butyryl-[acp]. Butyryl-[acp] + NAD+ <=> But-2-enoyl-[acyl-carrier protein] + NADH + H+ (R04429, EC 1.3.1.9). Catalysed by enoyl-[acyl-carrier protein] reductase I: BBH88_08620. Alternatively: Butyryl-[acp] + NADP+ <=> But-2-enoyl-[acyl-carrier protein] + NADPH + H+ (R04430, EC 1.3.1.10, 1.3.1.104). Catalysed by enoyl-[acyl-carrier protein] reductase I: BBH88_08620; enoyl-[acyl-carrier protein] reductase III: BBH88_16255.
Step 5: Butyryl-[acp] + Malonyl-[acyl-carrier protein] <=> 3-Oxohexanoyl-[acp]. Butyryl-[acp] + Malonyl-[acyl-carrier protein] <=> 3-Oxohexanoyl-[acp] + CO2 + Acyl-carrier protein (R04952, EC 2.3.1.179). Catalysed by 3-oxoacyl-[acyl-carrier-protein] synthase II: BBH88_08485.
Step 6: 3-Oxohexanoyl-[acp] <=> (3R)-3-Hydroxyhexanoyl-[acyl-carrier protein]. (3R)-3-Hydroxyhexanoyl-[acyl-carrier protein] + NADP+ <=> 3-Oxohexanoyl-[acp] + NADPH + H+ (R04953, EC 1.1.1.100). Catalysed by 3-oxoacyl-[acyl-carrier protein] reductase: BBH88_00915, BBH88_09495, BBH88_09775, BBH88_12435, BBH88_16665.
Step 7: (3R)-3-Hydroxyhexanoyl-[acyl-carrier protein] <=> trans-Hex-2-enoyl-[acp]. (3R)-3-Hydroxyhexanoyl-[acyl-carrier protein] <=> trans-Hex-2-enoyl-[acp] + H2O (R04954, EC 4.2.1.59). Catalysed by 3-hydroxyacyl-[acyl-carrier-protein] dehydratase: BBH88_07000.
Step 8: trans-Hex-2-enoyl-[acp] <=> Hexanoyl-[acp]. Hexanoyl-[acp] + NAD+ <=> trans-Hex-2-enoyl-[acp] + NADH + H+ (R04955, EC 1.3.1.9). Catalysed by enoyl-[acyl-carrier protein] reductase I: BBH88_08620. Alternatively: Hexanoyl-[acp] + NADP+ <=> trans-Hex-2-enoyl-[acp] + NADPH + H+ (R04956, EC 1.3.1.10, 1.3.1.104). Catalysed by enoyl-[acyl-carrier protein] reductase I: BBH88_08620; enoyl-[acyl-carrier protein] reductase III: BBH88_16255.
Step 9: Hexanoyl-[acp] + Malonyl-[acyl-carrier protein] <=> 3-Oxooctanoyl-[acp]. Hexanoyl-[acp] + Malonyl-[acyl-carrier protein] <=> 3-Oxooctanoyl-[acp] + CO2 + Acyl-carrier protein (R04957, EC 2.3.1.179). Catalysed by 3-oxoacyl-[acyl-carrier-protein] synthase II: BBH88_08485.
Step 10: 3-Oxooctanoyl-[acp] <=> (3R)-3-Hydroxyoctanoyl-[acyl-carrier protein]. (3R)-3-Hydroxyoctanoyl-[acyl-carrier protein] + NADP+ <=> 3-Oxooctanoyl-[acp] + NADPH + H+ (R04536, EC 1.1.1.100). Catalysed by 3-oxoacyl-[acyl-carrier protein] reductase: BBH88_00915, BBH88_09495, BBH88_09775, BBH88_12435, BBH88_16665.
Step 11: (3R)-3-Hydroxyoctanoyl-[acyl-carrier protein] <=> trans-Oct-2-enoyl-[acp]. (3R)-3-Hydroxyoctanoyl-[acyl-carrier protein] <=> trans-Oct-2-enoyl-[acp] + H2O (R04537, EC 4.2.1.59). Catalysed by 3-hydroxyacyl-[acyl-carrier-protein] dehydratase: BBH88_07000.
Step 12: trans-Oct-2-enoyl-[acp] <=> Octanoyl-[acp]. Octanoyl-[acp] + NAD+ <=> trans-Oct-2-enoyl-[acp] + NADH + H+ (R04958, EC 1.3.1.9). Catalysed by enoyl-[acyl-carrier protein] reductase I: BBH88_08620. Alternatively: Octanoyl-[acp] + NADP+ <=> trans-Oct-2-enoyl-[acp] + NADPH + H+ (R04959, EC 1.3.1.10, 1.3.1.104). Catalysed by enoyl-[acyl-carrier protein] reductase I: BBH88_08620; enoyl-[acyl-carrier protein] reductase III: BBH88_16255.
Step 13: Octanoyl-[acp] + Malonyl-[acyl-carrier protein] <=> 3-Oxodecanoyl-[acp]. Octanoyl-[acp] + Malonyl-[acyl-carrier protein] <=> 3-Oxodecanoyl-[acp] + CO2 + Acyl-carrier protein (R04960, EC 2.3.1.179). Catalysed by 3-oxoacyl-[acyl-carrier-protein] synthase II: BBH88_08485.
Step 14: 3-Oxodecanoyl-[acp] <=> (3R)-3-Hydroxydecanoyl-[acyl-carrier protein]. (3R)-3-Hydroxydecanoyl-[acyl-carrier protein] + NADP+ <=> 3-Oxodecanoyl-[acp] + NADPH (R04534, EC 1.1.1.100). Catalysed by 3-oxoacyl-[acyl-carrier protein] reductase: BBH88_00915, BBH88_09495, BBH88_09775, BBH88_12435, BBH88_16665.
Step 15: (3R)-3-Hydroxydecanoyl-[acyl-carrier protein] <=> trans-Dec-2-enoyl-[acp]. (3R)-3-Hydroxydecanoyl-[acyl-carrier protein] <=> trans-Dec-2-enoyl-[acp] + H2O (R04535, EC 4.2.1.59). Catalysed by 3-hydroxyacyl-[acyl-carrier-protein] dehydratase: BBH88_07000.
Step 16: trans-Dec-2-enoyl-[acp] <=> Decanoyl-[acp]. Decanoyl-[acp] + NAD+ <=> trans-Dec-2-enoyl-[acp] + NADH + H+ (R04961, EC 1.3.1.9). Catalysed by enoyl-[acyl-carrier protein] reductase I: BBH88_08620. Alternatively: Decanoyl-[acp] + NADP+ <=> trans-Dec-2-enoyl-[acp] + NADPH + H+ (R04962, EC 1.3.1.10, 1.3.1.104). Catalysed by enoyl-[acyl-carrier protein] reductase I: BBH88_08620; enoyl-[acyl-carrier protein] reductase III: BBH88_16255.
Step 17: Decanoyl-[acp] + Malonyl-[acyl-carrier protein] <=> 3-Oxododecanoyl-[acp]. Decanoyl-[acp] + Malonyl-[acyl-carrier protein] <=> 3-Oxododecanoyl-[acp] + CO2 + Acyl-carrier protein (R04963, EC 2.3.1.179). Catalysed by 3-oxoacyl-[acyl-carrier-protein] synthase II: BBH88_08485.
Step 18: 3-Oxododecanoyl-[acp] <=> (3R)-3-Hydroxydodecanoyl-[acyl-carrier protein]. (3R)-3-Hydroxydodecanoyl-[acyl-carrier protein] + NADP+ <=> 3-Oxododecanoyl-[acp] + NADPH + H+ (R04964, EC 1.1.1.100). Catalysed by 3-oxoacyl-[acyl-carrier protein] reductase: BBH88_00915, BBH88_09495, BBH88_09775, BBH88_12435, BBH88_16665.
Step 19: (3R)-3-Hydroxydodecanoyl-[acyl-carrier protein] <=> trans-Dodec-2-enoyl-[acp]. (3R)-3-Hydroxydodecanoyl-[acyl-carrier protein] <=> trans-Dodec-2-enoyl-[acp] + H2O (R04965, EC 4.2.1.59). Catalysed by 3-hydroxyacyl-[acyl-carrier-protein] dehydratase: BBH88_07000.
Step 20: trans-Dodec-2-enoyl-[acp] <=> Dodecanoyl-[acyl-carrier protein]. Dodecanoyl-[acyl-carrier protein] + NAD+ <=> trans-Dodec-2-enoyl-[acp] + NADH + H+ (R04724, EC 1.3.1.9). Catalysed by enoyl-[acyl-carrier protein] reductase I: BBH88_08620. Alternatively: Dodecanoyl-[acyl-carrier protein] + NADP+ <=> trans-Dodec-2-enoyl-[acp] + NADPH + H+ (R04725, EC 1.3.1.10, 1.3.1.104). Catalysed by enoyl-[acyl-carrier protein] reductase I: BBH88_08620; enoyl-[acyl-carrier protein] reductase III: BBH88_16255.
Step 21: Dodecanoyl-[acyl-carrier protein] + Malonyl-[acyl-carrier protein] <=> 3-Oxotetradecanoyl-[acp]. Dodecanoyl-[acyl-carrier protein] + Malonyl-[acyl-carrier protein] <=> 3-Oxotetradecanoyl-[acp] + CO2 + Acyl-carrier protein (R04726, EC 2.3.1.179). Catalysed by 3-oxoacyl-[acyl-carrier-protein] synthase II: BBH88_08485.
Step 22: 3-Oxotetradecanoyl-[acp] <=> (3R)-3-Hydroxytetradecanoyl-[acyl-carrier protein]. (3R)-3-Hydroxytetradecanoyl-[acyl-carrier protein] + NADP+ <=> 3-Oxotetradecanoyl-[acp] + NADPH + H+ (R04566, EC 1.1.1.100). Catalysed by 3-oxoacyl-[acyl-carrier protein] reductase: BBH88_00915, BBH88_09495, BBH88_09775, BBH88_12435, BBH88_16665.
Step 23: (3R)-3-Hydroxytetradecanoyl-[acyl-carrier protein] <=> trans-Tetradec-2-enoyl-[acp]. (3R)-3-Hydroxytetradecanoyl-[acyl-carrier protein] <=> trans-Tetradec-2-enoyl-[acp] + H2O (R04568, EC 4.2.1.59). Catalysed by 3-hydroxyacyl-[acyl-carrier-protein] dehydratase: BBH88_07000.
Step 24: trans-Tetradec-2-enoyl-[acp] <=> Tetradecanoyl-[acp]. Tetradecanoyl-[acp] + NAD+ <=> trans-Tetradec-2-enoyl-[acp] + NADH + H+ (R04966, EC 1.3.1.9). Catalysed by enoyl-[acyl-carrier protein] reductase I: BBH88_08620. Alternatively: Tetradecanoyl-[acp] + NADP+ <=> trans-Tetradec-2-enoyl-[acp] + NADPH + H+ (R04967, EC 1.3.1.10, 1.3.1.104). Catalysed by enoyl-[acyl-carrier protein] reductase I: BBH88_08620; enoyl-[acyl-carrier protein] reductase III: BBH88_16255.
Step 25: Tetradecanoyl-[acp] + Malonyl-[acyl-carrier protein] <=> 3-Oxohexadecanoyl-[acp]. Tetradecanoyl-[acp] + Malonyl-[acyl-carrier protein] <=> 3-Oxohexadecanoyl-[acp] + CO2 + Acyl-carrier protein (R04968, EC 2.3.1.179). Catalysed by 3-oxoacyl-[acyl-carrier-protein] synthase II: BBH88_08485.
Step 26: 3-Oxohexadecanoyl-[acp] <=> (3R)-3-Hydroxypalmitoyl-[acyl-carrier protein]. (3R)-3-Hydroxypalmitoyl-[acyl-carrier protein] + NADP+ <=> 3-Oxohexadecanoyl-[acp] + NADPH + H+ (R04543, EC 1.1.1.100). Catalysed by 3-oxoacyl-[acyl-carrier protein] reductase: BBH88_00915, BBH88_09495, BBH88_09775, BBH88_12435, BBH88_16665.
Step 27: (3R)-3-Hydroxypalmitoyl-[acyl-carrier protein] <=> trans-Hexadec-2-enoyl-[acp]. (3R)-3-Hydroxypalmitoyl-[acyl-carrier protein] <=> trans-Hexadec-2-enoyl-[acp] + H2O (R04544, EC 4.2.1.59). Catalysed by 3-hydroxyacyl-[acyl-carrier-protein] dehydratase: BBH88_07000.
Step 28: trans-Hexadec-2-enoyl-[acp] <=> Hexadecanoyl-[acp]. Hexadecanoyl-[acp] + NAD+ <=> trans-Hexadec-2-enoyl-[acp] + NADH + H+ (R04969, EC 1.3.1.9). Catalysed by enoyl-[acyl-carrier protein] reductase I: BBH88_08620. Alternatively: Hexadecanoyl-[acp] + NADP+ <=> trans-Hexadec-2-enoyl-[acp] + NADPH + H+ (R04970, EC 1.3.1.10, 1.3.1.104). Catalysed by enoyl-[acyl-carrier protein] reductase I: BBH88_08620; enoyl-[acyl-carrier protein] reductase III: BBH88_16255.

[beta-Oxidation (module M00087, complete in this genome)]
Step 1: Palmitoyl-CoA <=> trans-Hexadec-2-enoyl-CoA. Palmitoyl-CoA + FAD <=> trans-Hexadec-2-enoyl-CoA + FADH2 (R01279, EC 1.3.8.7). Catalysed by acyl-CoA dehydrogenase: BBH88_05885.
Step 2: trans-Hexadec-2-enoyl-CoA <=> (S)-3-Hydroxyhexadecanoyl-CoA. (S)-3-Hydroxyhexadecanoyl-CoA <=> trans-Hexadec-2-enoyl-CoA + H2O (R04738, EC 4.2.1.17). Catalysed by enoyl-CoA hydratase: BBH88_14125.
Step 3: (S)-3-Hydroxyhexadecanoyl-CoA <=> 3-Oxopalmitoyl-CoA. (S)-3-Hydroxyhexadecanoyl-CoA + NAD+ <=> 3-Oxopalmitoyl-CoA + NADH + H+ (R04737, EC 1.1.1.35). Catalysed by 3-hydroxyacyl-CoA dehydrogenase: BBH88_15425.
Step 4: 3-Oxopalmitoyl-CoA <=> Tetradecanoyl-CoA + Acetyl-CoA. Tetradecanoyl-CoA + Acetyl-CoA <=> CoA + 3-Oxopalmitoyl-CoA (R03991, EC 2.3.1.16). Catalysed by acetyl-CoA acyltransferase: BBH88_15420.
Step 5: Tetradecanoyl-CoA <=> trans-Tetradec-2-enoyl-CoA. Tetradecanoyl-CoA + FAD <=> trans-Tetradec-2-enoyl-CoA + FADH2 (R03990, EC 1.3.8.7). Catalysed by acyl-CoA dehydrogenase: BBH88_05885.
Step 6: trans-Tetradec-2-enoyl-CoA <=> (S)-3-Hydroxytetradecanoyl-CoA. (S)-3-Hydroxytetradecanoyl-CoA <=> trans-Tetradec-2-enoyl-CoA + H2O (R04740, EC 4.2.1.17). Catalysed by enoyl-CoA hydratase: BBH88_14125.
Step 7: (S)-3-Hydroxytetradecanoyl-CoA <=> 3-Oxotetradecanoyl-CoA. (S)-3-Hydroxytetradecanoyl-CoA + NAD+ <=> 3-Oxotetradecanoyl-CoA + NADH (R04739, EC 1.1.1.35). Catalysed by 3-hydroxyacyl-CoA dehydrogenase: BBH88_15425.
Step 8: 3-Oxotetradecanoyl-CoA <=> Lauroyl-CoA + Acetyl-CoA. Lauroyl-CoA + Acetyl-CoA <=> CoA + 3-Oxotetradecanoyl-CoA (R03858, EC 2.3.1.16). Catalysed by acetyl-CoA acyltransferase: BBH88_15420.
Step 9: Lauroyl-CoA <=> 2-trans-Dodecenoyl-CoA. Lauroyl-CoA + FAD <=> 2-trans-Dodecenoyl-CoA + FADH2 (R03857, EC 1.3.8.7). Catalysed by acyl-CoA dehydrogenase: BBH88_05885.
Step 10: 2-trans-Dodecenoyl-CoA <=> (S)-3-Hydroxydodecanoyl-CoA. (S)-3-Hydroxydodecanoyl-CoA <=> 2-trans-Dodecenoyl-CoA + H2O (R04170, EC 4.2.1.17). Catalysed by enoyl-CoA hydratase: BBH88_14125.
Step 11: (S)-3-Hydroxydodecanoyl-CoA <=> 3-Oxododecanoyl-CoA. (S)-3-Hydroxydodecanoyl-CoA + NAD+ <=> 3-Oxododecanoyl-CoA + NADH + H+ (R04741, EC 1.1.1.35). Catalysed by 3-hydroxyacyl-CoA dehydrogenase: BBH88_15425.
Step 12: 3-Oxododecanoyl-CoA <=> Decanoyl-CoA + Acetyl-CoA. Decanoyl-CoA + Acetyl-CoA <=> CoA + 3-Oxododecanoyl-CoA (R04742, EC 2.3.1.16). Catalysed by acetyl-CoA acyltransferase: BBH88_15420.
Step 13: Decanoyl-CoA <=> trans-Dec-2-enoyl-CoA. Decanoyl-CoA + FAD <=> trans-Dec-2-enoyl-CoA + FADH2 (R04754, EC 1.3.8.7). Catalysed by acyl-CoA dehydrogenase: BBH88_05885.
Step 14: trans-Dec-2-enoyl-CoA <=> (S)-Hydroxydecanoyl-CoA. (S)-Hydroxydecanoyl-CoA <=> trans-Dec-2-enoyl-CoA + H2O (R04744, EC 4.2.1.17). Catalysed by enoyl-CoA hydratase: BBH88_14125.
Step 15: (S)-Hydroxydecanoyl-CoA <=> 3-Oxodecanoyl-CoA. (S)-Hydroxydecanoyl-CoA + NAD+ <=> 3-Oxodecanoyl-CoA + NADH + H+ (R04743, EC 1.1.1.35). Catalysed by 3-hydroxyacyl-CoA dehydrogenase: BBH88_15425.
Step 16: 3-Oxodecanoyl-CoA <=> Octanoyl-CoA + Acetyl-CoA. Octanoyl-CoA + Acetyl-CoA <=> CoA + 3-Oxodecanoyl-CoA (R03778, EC 2.3.1.16). Catalysed by acetyl-CoA acyltransferase: BBH88_15420.
Step 17: Octanoyl-CoA <=> trans-Oct-2-enoyl-CoA. Octanoyl-CoA + FAD <=> trans-Oct-2-enoyl-CoA + FADH2 (R03777, EC 1.3.8.7). Catalysed by acyl-CoA dehydrogenase: BBH88_05885.
Step 18: trans-Oct-2-enoyl-CoA <=> (S)-3-Hydroxyoctanoyl-CoA. (S)-3-Hydroxyoctanoyl-CoA <=> trans-Oct-2-enoyl-CoA + H2O (R04746, EC 4.2.1.17). Catalysed by enoyl-CoA hydratase: BBH88_14125.
Step 19: (S)-3-Hydroxyoctanoyl-CoA <=> 3-Oxooctanoyl-CoA. (S)-3-Hydroxyoctanoyl-CoA + NAD+ <=> 3-Oxooctanoyl-CoA + NADH + H+ (R04745, EC 1.1.1.35). Catalysed by 3-hydroxyacyl-CoA dehydrogenase: BBH88_15425.
Step 20: 3-Oxooctanoyl-CoA <=> Hexanoyl-CoA + Acetyl-CoA. Hexanoyl-CoA + Acetyl-CoA <=> CoA + 3-Oxooctanoyl-CoA (R04747, EC 2.3.1.16). Catalysed by acetyl-CoA acyltransferase: BBH88_15420.
Step 21: Hexanoyl-CoA <=> trans-Hex-2-enoyl-CoA. Hexanoyl-CoA + FAD <=> trans-Hex-2-enoyl-CoA + FADH2 (R04751, EC 1.3.8.1, 1.3.8.7). Catalysed by butyryl-CoA dehydrogenase: BBH88_06805; acyl-CoA dehydrogenase: BBH88_05885.
Step 22: trans-Hex-2-enoyl-CoA <=> (S)-Hydroxyhexanoyl-CoA. Reaction R04749. No gene is listed for this step.
Step 23: (S)-Hydroxyhexanoyl-CoA <=> 3-Oxohexanoyl-CoA. (S)-Hydroxyhexanoyl-CoA + NAD+ <=> 3-Oxohexanoyl-CoA + NADH + H+ (R04748, EC 1.1.1.35). Catalysed by 3-hydroxyacyl-CoA dehydrogenase: BBH88_15425.
Step 24: 3-Oxohexanoyl-CoA <=> Butanoyl-CoA + Acetyl-CoA. Acetyl-CoA + Butanoyl-CoA <=> CoA + 3-Oxohexanoyl-CoA (R01177, EC 2.3.1.16, 2.3.1.9). Catalysed by acetyl-CoA C-acetyltransferase: BBH88_06790, BBH88_09950; acetyl-CoA acyltransferase: BBH88_15420.
Step 25: Butanoyl-CoA <=> Crotonoyl-CoA. Butanoyl-CoA + FAD <=> FADH2 + Crotonoyl-CoA (R01175, EC 1.3.8.1, 1.3.8.7). Catalysed by butyryl-CoA dehydrogenase: BBH88_06805; acyl-CoA dehydrogenase: BBH88_05885.
Step 26: Crotonoyl-CoA <=> (S)-3-Hydroxybutanoyl-CoA. (S)-3-Hydroxybutanoyl-CoA <=> Crotonoyl-CoA + H2O (R03026, EC 4.2.1.150, 4.2.1.17). Catalysed by short-chain-enoyl-CoA hydratase: BBH88_15705; enoyl-CoA hydratase: BBH88_14125.
Step 27: (S)-3-Hydroxybutanoyl-CoA <=> Acetoacetyl-CoA. (S)-3-Hydroxybutanoyl-CoA + NAD+ <=> Acetoacetyl-CoA + NADH + H+ (R01975, EC 1.1.1.35). Catalysed by 3-hydroxyacyl-CoA dehydrogenase: BBH88_15425.
Step 28: Acetoacetyl-CoA <=> Acetyl-CoA. 2 Acetyl-CoA <=> CoA + Acetoacetyl-CoA (R00238, EC 2.3.1.16, 2.3.1.9). Catalysed by acetyl-CoA C-acetyltransferase: BBH88_06790, BBH88_09950; acetyl-CoA acyltransferase: BBH88_15420.

[Citrate cycle (TCA cycle, Krebs cycle) (module M00009, complete in this genome)]
Step 1: Acetyl-CoA + Oxaloacetate <=> Citrate. Citrate + CoA <=> Acetyl-CoA + H2O + Oxaloacetate (R00351, EC 2.3.3.1, 2.3.3.5). Catalysed by citrate synthase: BBH88_02130; 2-methylcitrate synthase: BBH88_11780, BBH88_14350.
Step 2: Citrate <=> Isocitrate. Citrate <=> cis-Aconitate + H2O (R01325, EC 4.2.1.3). Catalysed by aconitate hydratase A / 2-methylisocitrate dehydratase: BBH88_12750. Then: Isocitrate <=> cis-Aconitate + H2O (R01900, EC 4.2.1.3). Catalysed by aconitate hydratase A / 2-methylisocitrate dehydratase: BBH88_12750. Alternatively: Citrate <=> Isocitrate (R01324, EC 4.2.1.3). Catalysed by aconitate hydratase A / 2-methylisocitrate dehydratase: BBH88_12750.
Step 3: Isocitrate <=> 2-Oxoglutarate. Isocitrate + NADP+ <=> Oxalosuccinate + NADPH + H+ (R01899, EC 1.1.1.42). Catalysed by isocitrate dehydrogenase: BBH88_14345. Then: Oxalosuccinate <=> 2-Oxoglutarate + CO2 (R00268, EC 1.1.1.42). Catalysed by isocitrate dehydrogenase: BBH88_14345. Alternatively: Isocitrate + NADP+ <=> 2-Oxoglutarate + CO2 + NADPH + H+ (R00267, EC 1.1.1.42). Catalysed by isocitrate dehydrogenase: BBH88_14345.
Step 4: 2-Oxoglutarate + Enzyme N6-(lipoyl)lysine => [Dihydrolipoyllysine-residue succinyltransferase] S-succinyldihydrolipoyllysine. 2-Oxoglutarate + Thiamin diphosphate <=> 3-Carboxy-1-hydroxypropyl-ThPP + CO2 (R00621, EC 1.2.4.2). Catalysed by 2-oxoglutarate dehydrogenase E1 component: BBH88_10930. Then: 3-Carboxy-1-hydroxypropyl-ThPP + Enzyme N6-(lipoyl)lysine <=> [Dihydrolipoyllysine-residue succinyltransferase] S-succinyldihydrolipoyllysine + Thiamin diphosphate (R03316, EC 1.2.4.2). Catalysed by 2-oxoglutarate dehydrogenase E1 component: BBH88_10930. Alternatively: 2-Oxoglutarate + Enzyme N6-(lipoyl)lysine <=> [Dihydrolipoyllysine-residue succinyltransferase] S-succinyldihydrolipoyllysine + CO2 (R01700, EC 1.2.4.2). Catalysed by 2-oxoglutarate dehydrogenase E1 component: BBH88_10930.
Step 5: [Dihydrolipoyllysine-residue succinyltransferase] S-succinyldihydrolipoyllysine => Succinyl-CoA + Enzyme N6-(dihydrolipoyl)lysine. Succinyl-CoA + Enzyme N6-(dihydrolipoyl)lysine <=> CoA + [Dihydrolipoyllysine-residue succinyltransferase] S-succinyldihydrolipoyllysine (R02570, EC 2.3.1.61). Catalysed by 2-oxoglutarate dehydrogenase E2 component (dihydrolipoamide succinyltransferase): BBH88_10935.
Step 6: Enzyme N6-(dihydrolipoyl)lysine <=> Enzyme N6-(lipoyl)lysine. Enzyme N6-(dihydrolipoyl)lysine + NAD+ <=> Enzyme N6-(lipoyl)lysine + NADH + H+ (R07618, EC 1.8.1.4). Catalysed by dihydrolipoyl dehydrogenase: BBH88_04350, BBH88_08955, BBH88_12935.
Step 7: Succinyl-CoA <=> Succinate. ATP + Succinate + CoA <=> ADP + Orthophosphate + Succinyl-CoA (R00405, EC 6.2.1.5). Catalysed by succinyl-CoA synthetase alpha subunit: BBH88_09575; succinyl-CoA synthetase beta subunit: BBH88_09570. Alternatively: Succinyl-CoA + Acetate <=> Acetyl-CoA + Succinate (R10343, EC 2.8.3.18). Catalysed by succinyl-CoA:acetate CoA-transferase: BBH88_05175, BBH88_05190.
Step 8: Succinate <=> Fumarate. Quinone + Succinate <=> Hydroquinone + Fumarate (R02164, EC 1.3.5.1). Catalysed by succinate dehydrogenase flavoprotein subunit: BBH88_14090; succinate dehydrogenase iron-sulfur subunit: BBH88_10580, BBH88_14085; succinate dehydrogenase cytochrome b subunit: BBH88_14095.
Step 9: Fumarate <=> (S)-Malate. (S)-Malate <=> Fumarate + H2O (R01082, EC 4.2.1.2). Catalysed by fumarate hydratase, class II: BBH88_00765.
Step 10: (S)-Malate <=> Oxaloacetate. (S)-Malate + NAD+ <=> Oxaloacetate + NADH + H+ (R00342, EC 1.1.1.37). Catalysed by malate dehydrogenase: BBH88_14340. Alternatively: (S)-Malate + Quinone <=> Oxaloacetate + Hydroquinone (R00361, EC 1.1.5.4). Catalysed by malate dehydrogenase (quinone): BBH88_03445.

[Tetrahydrofolate biosynthesis, GTP => THF (module M00126, complete in this genome)]
Step 1: GTP <=> Formamidopyrimidine nucleoside triphosphate. GTP + H2O <=> Formamidopyrimidine nucleoside triphosphate (R00428, EC 3.5.4.16). Catalysed by GTP cyclohydrolase IA: BBH88_10240; GTP cyclohydrolase IB: BBH88_04080.
Step 2: Formamidopyrimidine nucleoside triphosphate <=> 2,5-Diaminopyrimidine nucleoside triphosphate. Formamidopyrimidine nucleoside triphosphate + H2O <=> 2,5-Diaminopyrimidine nucleoside triphosphate + Formate (R05046, EC 3.5.4.16). Catalysed by GTP cyclohydrolase IA: BBH88_10240; GTP cyclohydrolase IB: BBH88_04080.
Step 3: 2,5-Diaminopyrimidine nucleoside triphosphate <=> 2,5-Diamino-6-(5'-triphosphoryl-3',4'-trihydroxy-2'-oxopentyl)-amino-4-oxopyrimidine (R05048, EC 3.5.4.16). Catalysed by GTP cyclohydrolase IA: BBH88_10240; GTP cyclohydrolase IB: BBH88_04080.
Step 4: 2,5-Diamino-6-(5'-triphosphoryl-3',4'-trihydroxy-2'-oxopentyl)-amino-4-oxopyrimidine <=> 7,8-Dihydroneopterin 3'-triphosphate. 7,8-Dihydroneopterin 3'-triphosphate + H2O <=> 2,5-Diamino-6-(5'-triphosphoryl-3',4'-trihydroxy-2'-oxopentyl)-amino-4-oxopyrimidine (R04639, EC 3.5.4.16). Catalysed by GTP cyclohydrolase IA: BBH88_10240; GTP cyclohydrolase IB: BBH88_04080.
Step 5: 7,8-Dihydroneopterin 3'-triphosphate <=> Dihydroneopterin phosphate. Reaction R04638. No gene is listed for this step.
Step 6: Dihydroneopterin phosphate <=> 7,8-Dihydroneopterin. Reaction R04621. No gene is listed for this step.
  Alternative to steps 5-6: 7,8-Dihydroneopterin 3'-triphosphate <=> 7,8-Dihydroneopterin. 7,8-Dihydroneopterin 3'-triphosphate + 3 H2O <=> 7,8-Dihydroneopterin + 3 Orthophosphate (R04620, EC 3.1.3.1). Catalysed by alkaline phosphatase: BBH88_03515.
Step 7: 7,8-Dihydroneopterin <=> 6-(Hydroxymethyl)-7,8-dihydropterin. 7,8-Dihydroneopterin <=> Glycolaldehyde + 6-(Hydroxymethyl)-7,8-dihydropterin (R03504, EC 4.1.2.25). Catalysed by 7,8-dihydroneopterin aldolase/epimerase/oxygenase: BBH88_02705.
Step 8: 6-(Hydroxymethyl)-7,8-dihydropterin <=> 6-Hydroxymethyl-7,8-dihydropterin diphosphate. ATP + 6-(Hydroxymethyl)-7,8-dihydropterin <=> AMP + 6-Hydroxymethyl-7,8-dihydropterin diphosphate (R03503, EC 2.7.6.3). Catalysed by 2-amino-4-hydroxy-6-hydroxymethyldihydropteridine diphosphokinase: BBH88_02700.
Step 9: From the product of step 7: 6-(Hydroxymethyl)-7,8-dihydropterin <=> Dihydropteroate. 6-(Hydroxymethyl)-7,8-dihydropterin + 4-Aminobenzoate <=> Dihydropteroate + H2O (R03066, EC 2.5.1.15). Catalysed by dihydropteroate synthase: BBH88_02710.
Step 10: From the product of step 8: 6-Hydroxymethyl-7,8-dihydropterin diphosphate <=> Dihydropteroate. 6-Hydroxymethyl-7,8-dihydropterin diphosphate + 4-Aminobenzoate <=> Diphosphate + Dihydropteroate (R03067, EC 2.5.1.15). Catalysed by dihydropteroate synthase: BBH88_02710.
Step 11: Dihydropteroate <=> Dihydrofolate. ATP + Dihydropteroate + L-Glutamate <=> ADP + Orthophosphate + Dihydrofolate (R02237, EC 6.3.2.12, 6.3.2.17). Catalysed by dihydrofolate synthase / folylpolyglutamate synthase: BBH88_13970.
Step 12: Dihydrofolate <=> Tetrahydrofolate. Tetrahydrofolate + NAD+ <=> Dihydrofolate + NADH + H+ (R00936, EC 1.5.1.3). Catalysed by dihydrofolate reductase: BBH88_10850. Alternatively: Tetrahydrofolate + NADP+ <=> Dihydrofolate + NADPH + H+ (R00939, EC 1.5.1.3). Catalysed by dihydrofolate reductase: BBH88_10850.

[Valine/isoleucine biosynthesis, pyruvate => valine / 2-oxobutanoate => isoleucine (module M00019, complete in this genome)]
Step 1: Pyruvate <=> (S)-2-Acetolactate. (S)-2-Acetolactate + CO2 <=> 2 Pyruvate (R00226, EC 2.2.1.6). Catalysed by acetolactate synthase I/II/III large subunit: BBH88_02430; acetolactate synthase I/III small subunit: BBH88_02425.
Step 2: (S)-2-Acetolactate <=> 3-Hydroxy-3-methyl-2-oxobutanoic acid (R05071, EC 1.1.1.86). Catalysed by ketol-acid reductoisomerase: BBH88_02420.
Step 3: 3-Hydroxy-3-methyl-2-oxobutanoic acid => (R)-2,3-Dihydroxy-3-methylbutanoate. (R)-2,3-Dihydroxy-3-methylbutanoate + NADP+ <=> 3-Hydroxy-3-methyl-2-oxobutanoic acid + NADPH + H+ (R04440, EC 1.1.1.86). Catalysed by ketol-acid reductoisomerase: BBH88_02420.
  Alternative to steps 2-3: (S)-2-Acetolactate => (R)-2,3-Dihydroxy-3-methylbutanoate. (R)-2,3-Dihydroxy-3-methylbutanoate + NADP+ <=> (S)-2-Acetolactate + NADPH + H+ (R04439, EC 1.1.1.86). Catalysed by ketol-acid reductoisomerase: BBH88_02420.
Step 4: (R)-2,3-Dihydroxy-3-methylbutanoate <=> 3-Methyl-2-oxobutanoic acid. (R)-2,3-Dihydroxy-3-methylbutanoate <=> 3-Methyl-2-oxobutanoic acid + H2O (R04441, EC 4.2.1.9). Catalysed by dihydroxy-acid dehydratase: BBH88_16695.
Step 5: 3-Methyl-2-oxobutanoic acid <=> L-Valine. L-Valine + 2-Oxoglutarate <=> 3-Methyl-2-oxobutanoic acid + L-Glutamate (R01214, EC 2.6.1.42). Catalysed by branched-chain amino acid aminotransferase: BBH88_02435, BBH88_03505.
Step 6: New starting compound: 2-Oxobutanoate <=> (S)-2-Aceto-2-hydroxybutanoate. Pyruvate + 2-Oxobutanoate <=> (S)-2-Aceto-2-hydroxybutanoate + CO2 (R08648, EC 2.2.1.6). Catalysed by acetolactate synthase I/II/III large subunit: BBH88_02430; acetolactate synthase I/III small subunit: BBH88_02425.
Step 7: (S)-2-Aceto-2-hydroxybutanoate <=> (R)-3-Hydroxy-3-methyl-2-oxopentanoate (R05069, EC 1.1.1.86). Catalysed by ketol-acid reductoisomerase: BBH88_02420.
Step 8: (R)-3-Hydroxy-3-methyl-2-oxopentanoate => (R)-2,3-Dihydroxy-3-methylpentanoate. (R)-2,3-Dihydroxy-3-methylpentanoate + NADP+ <=> (R)-3-Hydroxy-3-methyl-2-oxopentanoate + NADPH + H+ (R05068, EC 1.1.1.86). Catalysed by ketol-acid reductoisomerase: BBH88_02420.
Step 9: (R)-2,3-Dihydroxy-3-methylpentanoate <=> (S)-3-Methyl-2-oxopentanoic acid. (R)-2,3-Dihydroxy-3-methylpentanoate <=> (S)-3-Methyl-2-oxopentanoic acid + H2O (R05070, EC 4.2.1.9). Catalysed by dihydroxy-acid dehydratase: BBH88_16695.
Step 10: (S)-3-Methyl-2-oxopentanoic acid <=> L-Isoleucine. L-Isoleucine + 2-Oxoglutarate <=> (S)-3-Methyl-2-oxopentanoic acid + L-Glutamate (R02199, EC 2.6.1.42). Catalysed by branched-chain amino acid aminotransferase: BBH88_02435, BBH88_03505.

[De novo purine biosynthesis, PRPP + glutamine => IMP (module M00048, complete in this genome)]
Step 1: 5-Phospho-alpha-D-ribose 1-diphosphate + L-Glutamine <=> 5-Phosphoribosylamine. 5-Phosphoribosylamine + Diphosphate + L-Glutamate <=> L-Glutamine + 5-Phospho-alpha-D-ribose 1-diphosphate + H2O (R01072, EC 2.4.2.14). Catalysed by amidophosphoribosyltransferase: BBH88_16550.
Step 2: 5-Phosphoribosylamine <=> 5'-Phosphoribosylglycinamide. ATP + 5-Phosphoribosylamine + Glycine <=> ADP + Orthophosphate + 5'-Phosphoribosylglycinamide (R04144, EC 6.3.4.13). Catalysed by phosphoribosylamine---glycine ligase: BBH88_16530.
Step 3: 5'-Phosphoribosylglycinamide <=> 5'-Phosphoribosyl-N-formylglycinamide. 10-Formyltetrahydrofolate + 5'-Phosphoribosylglycinamide <=> Tetrahydrofolate + 5'-Phosphoribosyl-N-formylglycinamide (R04325, EC 2.1.2.2). Catalysed by phosphoribosylglycinamide formyltransferase 1: BBH88_16540.
Step 4: 5'-Phosphoribosyl-N-formylglycinamide <=> 2-(Formamido)-N1-(5'-phosphoribosyl)acetamidine. ATP + 5'-Phosphoribosyl-N-formylglycinamide + L-Glutamine + H2O <=> ADP + Orthophosphate + 2-(Formamido)-N1-(5'-phosphoribosyl)acetamidine + L-Glutamate (R04463, EC 6.3.5.3). Catalysed by phosphoribosylformylglycinamidine synthase subunit PurS: BBH88_16565; phosphoribosylformylglycinamidine synthase subunit PurQ / glutaminase: BBH88_16560; phosphoribosylformylglycinamidine synthase subunit PurL: BBH88_16555.
Step 5: 2-(Formamido)-N1-(5'-phosphoribosyl)acetamidine <=> Aminoimidazole ribotide. ATP + 2-(Formamido)-N1-(5'-phosphoribosyl)acetamidine <=> ADP + Orthophosphate + Aminoimidazole ribotide (R04208, EC 6.3.3.1). Catalysed by phosphoribosylformylglycinamidine cyclo-ligase: BBH88_16545.
Step 6: Aminoimidazole ribotide <=> 5-Carboxyamino-1-(5-phospho-D-ribosyl)imidazole. ATP + Aminoimidazole ribotide + HCO3- <=> ADP + Orthophosphate + 5-Carboxyamino-1-(5-phospho-D-ribosyl)imidazole (R07404, EC 6.3.4.18). Catalysed by 5-(carboxyamino)imidazole ribonucleotide synthase: BBH88_16580.
Step 7: 5-Carboxyamino-1-(5-phospho-D-ribosyl)imidazole <=> 1-(5-Phospho-D-ribosyl)-5-amino-4-imidazolecarboxylate (R07405, EC 5.4.99.18). Catalysed by 5-(carboxyamino)imidazole ribonucleotide mutase: BBH88_16585.
Step 8: 1-(5-Phospho-D-ribosyl)-5-amino-4-imidazolecarboxylate <=> 1-(5'-Phosphoribosyl)-5-amino-4-(N-succinocarboxamide)-imidazole. ATP + 1-(5-Phospho-D-ribosyl)-5-amino-4-imidazolecarboxylate + L-Aspartate <=> ADP + Orthophosphate + 1-(5'-Phosphoribosyl)-5-amino-4-(N-succinocarboxamide)-imidazole (R04591, EC 6.3.2.6). Catalysed by phosphoribosylaminoimidazole-succinocarboxamide synthase: BBH88_16570.
Step 9: 1-(5'-Phosphoribosyl)-5-amino-4-(N-succinocarboxamide)-imidazole <=> 1-(5'-Phosphoribosyl)-5-amino-4-imidazolecarboxamide. 1-(5'-Phosphoribosyl)-5-amino-4-(N-succinocarboxamide)-imidazole <=> Fumarate + 1-(5'-Phosphoribosyl)-5-amino-4-imidazolecarboxamide (R04559, EC 4.3.2.2). Catalysed by adenylosuccinate lyase: BBH88_16575.
Step 10: 1-(5'-Phosphoribosyl)-5-amino-4-imidazolecarboxamide <=> 1-(5'-Phosphoribosyl)-5-formamido-4-imidazolecarboxamide. 10-Formyltetrahydrofolate + 1-(5'-Phosphoribosyl)-5-amino-4-imidazolecarboxamide <=> Tetrahydrofolate + 1-(5'-Phosphoribosyl)-5-formamido-4-imidazolecarboxamide (R04560, EC 2.1.2.3). Catalysed by phosphoribosylaminoimidazolecarboxamide formyltransferase / IMP cyclohydrolase: BBH88_16535.
Step 11: 1-(5'-Phosphoribosyl)-5-formamido-4-imidazolecarboxamide <=> IMP. IMP + H2O <=> 1-(5'-Phosphoribosyl)-5-formamido-4-imidazolecarboxamide (R01127, EC 3.5.4.10). Catalysed by phosphoribosylaminoimidazolecarboxamide formyltransferase / IMP cyclohydrolase: BBH88_16535.

[Methionine salvage pathway (module M00034, complete in this genome)]
Step 1: L-Methionine <=> S-Adenosyl-L-methionine. Orthophosphate + Diphosphate + S-Adenosyl-L-methionine <=> ATP + L-Methionine + H2O (R00177, EC 2.5.1.6). Catalysed by S-adenosylmethionine synthetase: BBH88_14915.
Step 2: S-Adenosyl-L-methionine <=> S-Adenosylmethioninamine. S-Adenosyl-L-methionine + H+ <=> S-Adenosylmethioninamine + CO2 (R00178, EC 4.1.1.50). Catalysed by S-adenosylmethionine decarboxylase: BBH88_14285.
Step 3: S-Adenosylmethioninamine <=> 5'-Methylthioadenosine. S-Adenosylmethioninamine + Putrescine <=> 5'-Methylthioadenosine + Spermidine (R01920, EC 2.5.1.16). Catalysed by spermidine synthase: BBH88_06690.
Step 4: 5'-Methylthioadenosine <=> 5-Methylthio-D-ribose. 5'-Methylthioadenosine + H2O <=> Adenine + 5-Methylthio-D-ribose (R01401, EC 3.2.2.9). Catalysed by adenosylhomocysteine nucleosidase: BBH88_13635, BBH88_14880, BBH88_17245.
Step 5: 5-Methylthio-D-ribose <=> S-Methyl-5-thio-D-ribose 1-phosphate. ATP + 5-Methylthio-D-ribose <=> ADP + S-Methyl-5-thio-D-ribose 1-phosphate (R04143, EC 2.7.1.100). Catalysed by 5-methylthioribose kinase: BBH88_03605.
